C_beijerinckii_13821 (DriesClose/Validation-PaRMMoSaHN): luteolin triglucuronide degradation
Organism: an organism or community that the file does not name
5 reactions and 3 genes.

1. methanol:hydrogen-peroxide oxidoreductase, EC 1.11.1.6, 1.11.1.21
   H2O2 + Methanol -> 2 H2O + Formaldehyde  (cytosol)
   Genes: EGBHEG_06935
   KEGG R00602; MetaNetX MNXR103159

2. beta-D-glucuronoside glucuronosohydrolase, EC 3.2.1.31
   H2O + Luteolin 7-O-[beta-D-glucuronosyl-(1->2)-beta-D-glucuronide]-4'-O-beta-D- glucuronide -> Glucuronate + Luteolin 7-O-beta-D-diglucuronide  (cytosol)
   Genes: EGBHEG_17815 or EGBHEG_26385
   KEGG R08127; MetaNetX MNXR111706

3. SN38 glucuronide glucuronosohydrolase, EC 3.2.1.31
   H2O + SN-38G -> Glucuronate + SN-38  (cytosol)
   Genes: EGBHEG_17815 or EGBHEG_26385
   KEGG R08260; MetaNetX MNXR111815

4. beta-D-glucuronoside glucuronosohydrolase, EC 3.2.1.31
   H2O + Luteolin 7-O-[beta-D-glucuronosyl-(1->2)-beta-D-glucuronide]-4'-O-beta-D- glucuronide -> Luteolin 7-O-beta-D-diglucuronide + beta-D-Glucuronic acid  (cytosol)
   Genes: EGBHEG_17815 or EGBHEG_26385

5. SN38 glucuronide glucuronosohydrolase, EC 3.2.1.31
   H2O + SN-38G -> SN-38 + beta-D-Glucuronic acid  (cytosol)
   Genes: EGBHEG_17815 or EGBHEG_26385

Genes: EGBHEG_06935, EGBHEG_17815, EGBHEG_26385